One subsystem of Rectum.out.p_ctg.gfa.seq.fa.len.circular.fa.137 (ParkinsonLab/ChickenGIT_modeling), a genome-scale metabolic model of an organism or community that the file does not name: 7 reactions and 1 gene.

reaction | equation | compartment | EC | gene rule | PMID
L-Cysteine hydrogen-sulfide-lyase (deaminating; pyruvate-forming) | H2O + L-Cysteine -> H+ + NH3 + Pyruvate + H2S | cytosol | 4.4.1.1, 4.4.1.28 | Rectum_out_p_ctg_gfa_seq_fa_len_circular_1365523_1364372 | -
L-Cystine L-Cysteine-lyase (deaminating) | H2O + L-Cystine <-> NH3 + Pyruvate + Thiocysteine | cytosol | 4.4.1.13, 4.4.1.6, 4.4.1.8 | Rectum_out_p_ctg_gfa_seq_fa_len_circular_1365523_1364372 | -
Cystathionine L-homocysteine-lyase (deaminating) | H2O + Cystathionine -> NH3 + Pyruvate + Homocysteine | cytosol | 4.4.1.13, 4.4.1.6, 4.4.1.8 | Rectum_out_p_ctg_gfa_seq_fa_len_circular_1365523_1364372 | -
Selenocystathionine L-homocysteine-lyase (deaminating) | H2O + Selenocystathionine -> NH3 + Pyruvate + Selenohomocysteine | cytosol | 4.4.1.13, 4.4.1.6, 4.4.1.8 | Rectum_out_p_ctg_gfa_seq_fa_len_circular_1365523_1364372 | -
S-Alkyl-L-cysteine alkylthiol-lyase (deaminating) | H2O + H+ + S-Alkyl-L-cysteine -> NH3 + Pyruvate + Alkyl thiol | cytosol | 4.4.1.13, 4.4.1.6, 4.4.1.8 | Rectum_out_p_ctg_gfa_seq_fa_len_circular_1365523_1364372 | -
RS-CH2-CH(NH3+)COO- thiol-lyase (deaminating) | H2O + H+ + S-Aryl-L-cysteine -> NH3 + Pyruvate + RSH | cytosol | 4.4.1.13, 4.4.1.6, 4.4.1.8 | Rectum_out_p_ctg_gfa_seq_fa_len_circular_1365523_1364372 | -
L-cystathionine L-homocysteine-lyase (deaminating; pyruvate-forming) | H2O + (2R)-2-azaniumyl-4-{[(2R)-2-azaniumyl-2-carboxylatoethyl]sulfanyl}butanoate -> NH3 + Pyruvate + Homocysteine | cytosol | 4.4.1.13, 4.4.1.6, 4.4.1.8 | Rectum_out_p_ctg_gfa_seq_fa_len_circular_1365523_1364372 | -

Subsystem: S-(6-hydroxy-4-methylhexan-4-yl)-L-cysteinylglycine degradation